Nitrogen metabolism in Cytophaga hutchinsonii (strain ATCC 33406 / NCIMB 9469)
Subsystem of Path2Models BMID000000140206, a genome-scale metabolic model of Cytophaga hutchinsonii (strain ATCC 33406 / NCIMB 9469). It holds 11 reactions and 29 genes.
The model assigns no subsystems; reactions are grouped by the KEGG pathway of their KEGG reaction, so a group may be only a fragment of its pathway. Arrows are two-way because the pipeline did not curate directions.

reaction | equation | compartment | EC | gene rule | PMID
MNXR32767_i: L-Glutamate:ammonia ligase (ADP-forming) | H(+) + L-glutamine zwitterion + ADP + phosphate <=> NH4(+) + ATP + L-glutamate | intracellular | 6.3.1.2 | CHU_1734 or CHU_1735 or CHU_2502 or CHU_1741 or MetaCyc_GJ83_1737_MONOMER or MetaCyc_GJ83_1738_MONOMER or MetaCyc_GJ83_2500_MONOMER | -
MNXR31609_i: L-Glutamate:NADP+ oxidoreductase (transaminating) | H(+) + 2-oxoglutarate + L-glutamine zwitterion + NADPH <=> NADP(+) + 2 L-glutamate | intracellular | 1.4.1.13 | CHU_3776 or CHU_3777 or CHU_0784 or CHU_0058 or CHU_3607 or CHU_3693 or MetaCyc_GJ83_3463_MONOMER | -
MNXR31608_i: L-glutamate:NAD+ oxidoreductase (transaminating) | H(+) + NADH(2-) + 2-oxoglutarate + L-glutamine zwitterion <=> NAD(+) + 2 L-glutamate | intracellular | 1.4.1.14 | CHU_3776 or CHU_3777 or CHU_0784 or CHU_0058 or CHU_3607 or CHU_3693 or MetaCyc_GJ83_3768_MONOMER or MetaCyc_GJ83_3769_MONOMER | -
MNXR32818_i: L-glutamate:NAD+ oxidoreductase (deaminating) | H2O + NAD(+) + L-glutamate <=> H(+) + NADH(2-) + NH4(+) + 2-oxoglutarate | intracellular | 1.4.1.2, 1.4.1.3, 1.4.1.4 | CHU_0784 or CHU_3776 or CHU_3777 | -
MNXR33333_i: L-Glutamate:NADP+ oxidoreductase (deaminating) | H2O + NADP(+) + L-glutamate <=> H(+) + NH4(+) + 2-oxoglutarate + NADPH | intracellular | 1.4.1.13, 1.4.1.2, 1.4.1.3, 1.4.1.4 | CHU_0784 or CHU_3776 or CHU_3777 or MetaCyc_GJ83_3463_MONOMER | -
MNXR55793_i: NIRBD-RXN.c | 5 H(+) + 3 NADH(2-) + nitrite <=> NH4(+) + 2 H2O + 3 NAD(+) | intracellular | 1.6.6.-, 1.7.1.4 | CHU_1331 or CHU_1332 | -
MNXR55794_i: Nitrite reductase (NAD(P)H) | 5 H(+) + nitrite + 3 NADPH <=> NH4(+) + 2 H2O + 3 NADP(+) | intracellular | 1.7.1.4 | CHU_1331 or CHU_1332 or MetaCyc_GJ83_1329_MONOMER or MetaCyc_GJ83_1330_MONOMER | -
MNXR56716_i: Ammonia:ferredoxin oxidoreductase | 7 H(+) + nitrite + 6 reduced ferredoxin <=> NH4(+) + 6 oxidized ferredoxin + 2 H2O | intracellular | 1.7.7.1 | CHU_1331 or CHU_1332 | -
MNXR16264_i: ammonia:ferricytochrome-c oxidoreductase | 6 H(+) + nitrite + 6 ferrocytochrome c <=> NH4(+) + 2 H2O + 6 ferricytochrome c | intracellular | 1.7.2.2 | CHU_1331 or CHU_1332 | -
MNXR2856_i: carbonate hydro-lyase (carbon-dioxide-forming) | H(+) + bicarbonate <=> CO(2) + H2O | intracellular | 1.6.5.4, 4.2.1.1 | CHU_0303 or CHU_0526 or CHU_1041 or MetaCyc_GJ83_533_MONOMER or MetaCyc_GJ83_3651_MONOMER or MetaCyc_GJ83_314_MONOMER or MetaCyc_GJ83_1043_MONOMER | -
MNXR56726_i: nitrite:acceptor oxidoreductase | nitrite + H2O + an oxidized electron acceptor <=> nitrate + AH2 | intracellular | 1.7.99.4 | MetaCyc_GJ83_568_MONOMER or MetaCyc_GJ83_1318_MONOMER | -

Genes: CHU_3776, CHU_3777, CHU_0784, CHU_0058, CHU_3607, CHU_3693, MetaCyc_GJ83_3463_MONOMER, MetaCyc_GJ83_3768_MONOMER, MetaCyc_GJ83_3769_MONOMER, CHU_1734, CHU_1735, CHU_2502, CHU_1741, MetaCyc_GJ83_1737_MONOMER, MetaCyc_GJ83_1738_MONOMER, MetaCyc_GJ83_2500_MONOMER, CHU_1331, CHU_1332, MetaCyc_GJ83_1329_MONOMER, MetaCyc_GJ83_1330_MONOMER, CHU_0303, CHU_0526, CHU_1041, MetaCyc_GJ83_533_MONOMER, MetaCyc_GJ83_3651_MONOMER, MetaCyc_GJ83_314_MONOMER, MetaCyc_GJ83_1043_MONOMER, MetaCyc_GJ83_568_MONOMER, MetaCyc_GJ83_1318_MONOMER